Aromatic Compound degradation in an organism or community that the file does not name
Subsystem of SRR9205802.asm1 (Gibbons-Lab/2021_microbiome_course_data), a genome-scale metabolic model of an organism or community that the file does not name. It holds 5 reactions and 2 genes.
The model file names no subsystems; reactions are grouped by the subsystem or pathway that their identifiers have in BiGG, VMH, KEGG or MetaCyc, so a group may be only a fragment of its pathway.

1. Benzoate CoA ligase, EC 6.2.1.25
   ATP + Benzoate + CoA + 4 H+ → AMP + Benzoyl-CoA + Diphosphate  (cytosol)
   Genes: k141_3_173
   Rhea 10132, 10133; KEGG R01422; MetaNetX MNXR96223

2. Benzoylsuccinyl-CoA thiolase
   CoA + 4 H+ + O-Succinylbenzoyl-CoA ⇌ Benzoyl-CoA + Succinyl-CoA  (cytosol)
   MetaNetX MNXR96324

3. Succinyl:benzoate CoA transferase
   Benzoate + 4 H+ + Succinyl-CoA ⇌ Benzoyl-CoA + Succinate  (cytosol)
   Genes: k141_34_4
   MetaNetX MNXR104614

4. Succinyl:4-hydroxybenzoate CoA transferase
   4-Hydroxybenzoate + Succinyl-CoA ⇌ 4 hydroxybenoyl CoA + Succinate  (cytosol)
   Genes: k141_34_4
   MetaNetX MNXR104615

5. 4-hydroxybenzoate--coenzyme A ligase, EC 6.2.1.27
   4-Hydroxybenzoate + ATP + CoA → 4 hydroxybenoyl CoA + AMP + Diphosphate  (cytosol)
   Genes: k141_3_173
   Rhea 23116, 23117; KEGG R01300; MetaNetX MNXR96224

Genes: k141_3_173, k141_34_4